Heavy Metal Tolerance in an organism or community that the file does not name
Subsystem of SRR9206397.asm1 (Gibbons-Lab/2021_microbiome_course_data), a genome-scale metabolic model of an organism or community that the file does not name. It holds 4 reactions and 3 genes.
The model file names no subsystems; reactions are grouped by the subsystem or pathway that their identifiers have in BiGG, VMH, KEGG or MetaCyc, so a group may be only a fragment of its pathway.

1. Cadmium  Cd2  transport out via proton antiport  cytosolexternal (CD2t5)
   Cadmium [cytosol] + H+ [periplasm] → Cadmium [extracellular space] + H+ [cytosol]
   Genes: k141_25_159 and k141_81_128

2. Cadmium  Cd2  transport out via proton antiport  periplasmexternal (CD2t6)
   Cadmium [periplasm] + H+ [periplasm] → Cadmium [extracellular space] + H+ [cytosol]
   Genes: k141_25_159 and k141_81_128

3. Zinc  Zn2  transport out via proton antiport  cytosolexternal (ZN2t5)
   H+ [periplasm] + Zinc [cytosol] → H+ [cytosol] + Zinc [extracellular space]
   Genes: (k141_25_159 and k141_81_128) or (k141_52_98 and k141_81_128)

4. Zinc  Zn2  transport out via proton antiport  periplasmexternal (ZN2t6)
   H+ [periplasm] + Zinc [periplasm] → H+ [cytosol] + Zinc [extracellular space]
   Genes: (k141_25_159 and k141_81_128) or (k141_52_98 and k141_81_128)

Genes: k141_25_159, k141_81_128, k141_52_98